2702.154 (emmamglass/bacterialvaginosis_interactions): Arginine and proline metabolism
Organism: Gardnerella vaginalis
14 reactions and 12 genes.
The model file names no subsystems; reactions are grouped by the subsystem or pathway that their identifiers have in BiGG, VMH, KEGG or MetaCyc, so a group may be only a fragment of its pathway.
The model names genes by KEGG entries, such as nsh:GXM_10276. These are probably homologs, not this organism's own genes.

- Ornithine + H+ → Putrescine + CO2 in the cytosol. Ornithine Decarboxylase (EC 4.1.1.17), encoded by nsh:GXM_10276.
- Acetyl-CoA + Putrescine → N-Acetylputrescine + CoA + H+ in the cytosol. Acetyl-Coa:Putrescine N-Acetyltransferase (EC 2.3.1.57), encoded by frf:LO80_03075.
- 4-Guanidinobutanamide + H2O → 4-Guanidinobutanoate + NH3 in the cytosol. 4-Guanidinobutanamide amidohydrolase (EC 3.5.1.4), encoded by lagg:B0E33_10030 or vei:Veis_0353.
- trans-4-Hydroxy-L-proline + NAD ⇌ 3-Hydroxy-L-1-pyrroline-5-carboxylate + NADH + 2 H+ in the cytosol. HPROa (EC 1.5.1.2), encoded by gvg:HMPREF0421_20704.
- NADP + trans-4-Hydroxy-L-proline ⇌ NADPH + 2 H+ + 3-Hydroxy-L-1-pyrroline-5-carboxylate in the cytosol. L-hydroxyproline dehydrogenase (NADP) (EC 1.5.1.2), encoded by gvg:HMPREF0421_20704.
- (2S,4R)-2-amino-4-hydroxypentanedioate + 2-Oxoglutarate ⇌ (2R)-2-hydroxy-4-oxopentanedioate + L-Glutamate in the cytosol. L-erythro-4-Hydroxyglutamate:2-oxoglutarate aminotransferase (EC 2.6.1.1, 2.6.1.23), encoded by gvh:HMPREF9231_1230.
- ATP + L-Glutamate ⇌ ADP + L-Glutamyl 5-phosphate in the cytosol. ATP-L-glutamate 5-phosphotransferase (EC 2.7.2.11), encoded by gvg:HMPREF0421_20324.
- L-Glutamyl 5-phosphate + NADPH + H+ → L-Glutamate5-semialdehyde + NADP + Phosphate in the cytosol. Glutamate-5-Semialdehyde Dehydrogenase, Glyoxysome (EC 1.2.1.41), encoded by gvh:HMPREF9231_0705.
- gamma-L-Glutamylputrescine + H2O + O2 → gamma-glutamyl-gamma-butyraldehyde + H2O2 + NH3 in the cytosol. rxn05124 (EC 1.4.3.-, 1.4.3.M3), encoded by bac:BamMC406_5161.
- Ornithine → L-Proline + NH3 in the cytosol. L-Ornithine Ammonia-Lyase (Cyclizing; L-Proline-Forming) (EC 4.3.1.12), encoded by car:cauri_1343.
- L-Proline + NADP ⇌ 1-Pyrroline-5-carboxylate + NADPH + 2 H+ in the cytosol. 1-pyrroline-5-carboxylate reductase (EC 1.5.1.2), encoded by gvg:HMPREF0421_20704.
- NAD + L-Proline ⇌ NADH + 2 H+ + 1-Pyrroline-5-carboxylate in the cytosol. 1-pyrroline-5-carboxylate reductase (EC 1.5.1.2), encoded by gvg:HMPREF0421_20704.
- L-Proline → D-Proline in the cytosol. Proline Racemase (EC 5.1.1.4), encoded by hdi:HDIA_0807.
- Ornithine + Carbamoylphosphate → Phosphate + H+ + Citrulline in the cytosol. Carbamoyl-phosphate:L-ornithine carbamoyltransferase (EC 2.1.3.3), encoded by stq:Spith_0607.